EMBL GEMs Megasphaera genomosp type 1 str 28L: Murein Recycling
Organism: Megasphaera genomosp type 1 str 28L
10 reactions and 7 genes.
The model file names no subsystems; reactions are grouped by the subsystem or pathway that their identifiers have in BiGG, VMH, KEGG or MetaCyc, so a group may be only a fragment of its pathway.

reaction | equation | compartment | EC | gene rule | PMID
LALGP: L-alanyl-gamma-L-glutamate peptidase | L-alanine-L-glutamate + H2O => L-Alanine + L-Glutamate | cytosol | 3.4.13.18 | WP_007391560.1 | -
MDDEP4pp: Murein D,D-endopeptidase (murein4px4px4p) (periplasm) | H2O + Three disacharide linked murein units (tetrapeptide crosslinked tetrapeptide (A2pm->D-ala) & tetrapeptide corsslinked tetrapeptide (A2pm->D-ala)) (middle of chain) => Three disacharide linked murein units (tetrapeptide crosslinked tetrapeptide (A2pm->D-ala), one uncrosslinked tetrapaptide) (middle of chain) | periplasm | - | - | -
MLTGY4pp: Murein lytic transglycosylase (murein4px4p4p) (periplasm) | Three disacharide linked murein units (tetrapeptide crosslinked tetrapeptide (A2pm->D-ala), one uncrosslinked tetrapaptide) (middle of chain) => N-Acetyl-D-glucosamine(anhydrous)N-Acetylmuramyl-tetrapeptide + Two disacharide linked murein units, tetrapeptide corsslinked tetrapeptide (A2pm->D-ala) (middle of chain) | periplasm | - | WP_009369812.1 or WP_009370101.1 | -
AGM4PApp: N-Acetyl-D-glucosamine(anhydrous)N-Acetylmuramyl-tetrapeptide amidase (periplasm) | N-Acetyl-D-glucosamine(anhydrous)N-Acetylmuramyl-tetrapeptide + H2O => L-alanine-D-glutamate-meso-2,6-diaminoheptanedioate-D-alanine + N-Acetyl-D-glucosamine(anhydrous)N-Acetylmuramic acid | periplasm | - | WP_009381241.1 | -
MDDEP1pp: Murein D,D-endopeptidase (murein4px4p) (periplasm) | H2O + Two disacharide linked murein units, tetrapeptide corsslinked tetrapeptide (A2pm->D-ala) (middle of chain) => Two linked disacharide tetrapeptide murein units (uncrosslinked, middle of chain) | periplasm | - | - | -
MLTGY1pp: Murein lytic transglycosylase (murein4p4p) (periplasm) | Two linked disacharide tetrapeptide murein units (uncrosslinked, middle of chain) => 2 N-Acetyl-D-glucosamine(anhydrous)N-Acetylmuramyl-tetrapeptide | periplasm | - | WP_009369812.1 or WP_009370101.1 | -
MLDEP2pp: Murein L,D-endopeptidase (murein5px3p) (periplasm) | H2O + Two disacharide linked murein units, pentapeptide corsslinked tripeptide (A2pm->A2pm) (middle of chain) => Two linked disacharide pentapeptide and tripeptide murein units (uncrosslinked, middle of chain) | periplasm | - | WP_007390473.1 or WP_009369566.1 or WP_009369699.1 | -
MLTGY2pp: Murein lytic transglycosylase (murein4p3p) (periplasm) | Two linked disacharide tetrapeptide and tripeptide murein units (uncrosslinked, middle of chain) => N-Acetyl-D-glucosamine(anhydrous)N-Acetylmuramyl-tripeptide + N-Acetyl-D-glucosamine(anhydrous)N-Acetylmuramyl-tetrapeptide | periplasm | - | WP_009369812.1 or WP_009370101.1 | -
AGM3PApp: N-Acetyl-D-glucosamine(anhydrous)N-Acetylmuramyl-tripeptide amidase (periplasm) | N-Acetyl-D-glucosamine(anhydrous)N-Acetylmuramyl-tripeptide + H2O => L-alanine-D-glutamate-meso-2,6-diaminoheptanedioate + N-Acetyl-D-glucosamine(anhydrous)N-Acetylmuramic acid | periplasm | - | WP_009381241.1 | -
MLTGY3pp: Murein lytic transglycosylase (murein3p3p) (periplasm) | Two linked disacharide tripeptide murein units (uncrosslinked, middle of chain) => 2 N-Acetyl-D-glucosamine(anhydrous)N-Acetylmuramyl-tripeptide | periplasm | - | WP_009369812.1 or WP_009370101.1 | -